821.0 (lanl/friendlyNets): Glyoxylate and dicarboxylate metabolism
Organism: Phocaeicola vulgatus
6 reactions and 5 genes.
The model file names no subsystems; reactions are grouped by the subsystem or pathway that their identifiers have in BiGG, VMH, KEGG or MetaCyc, so a group may be only a fragment of its pathway.

reaction | equation | compartment | EC | gene rule | PMID
glycolaldehyde:NAD+ oxidoreductase | H2O + NAD + Glycolaldehyde → NADH + 2 H+ + Glycolate | cytosol | 1.2.1.21 | QQY38342.1 | -
Glycolate:NADP+ oxidoreductase | Glycolate + NADP ⇌ Glyoxalate + NADPH + H+ | cytosol | 1.1.1.26, 1.1.1.79 | QQY39862.1 or QQY39862.1 | -
Glycolate:NAD+ oxidoreductase | NAD + Glycolate ⇌ NADH + Glyoxalate + H+ | cytosol | 1.1.1.26, 1.1.1.29, 1.1.99.14 | QQY39862.1 | -
4-hydroxy-2-oxoglutarate glyoxylate-lyase (pyruvate-forming) | 4-Hydroxy-2-oxoglutarate ⇌ Pyruvate + Glyoxalate | cytosol | 4.1.3.16, 4.1.3.42 | QQY37171.1 and QQY37171.1 | -
10-Formyltetrahydrofolate amidohydrolase | H2O + 10-Formyltetrahydrofolate → Formate + H+ + Tetrahydrofolate | cytosol | 3.5.1.10 | QQY40251.1 | -
2-Phosphoglycolate phosphohydrolase | 2-Phosphoglycolate + H2O → Phosphate + Glycolate | cytosol | 3.1.3.18 | QQY38170.1 | -

Genes: QQY39862.1, QQY38342.1, QQY37171.1, QQY40251.1, QQY38170.1